KBase model GCF_000731315.1: Carotenoid biosynthesis
Organism: Neorhizobium galegae bv. orientalis str. HAMBI 540
3 reactions and 1 gene.
The model file names no subsystems; reactions are grouped by the subsystem or pathway that their identifiers have in BiGG, VMH, KEGG or MetaCyc, so a group may be only a fragment of its pathway.

1. Geranylgeranyl-diphosphate:geranylgeranyl-diphosphate geranylgeranyltransferase (rxn01489_c0), EC 2.5.1.32, 2.5.1.99
   2 Geranylgeranyl diphosphate -> PPi + H+ + Prephytoene diphosphate  (cytosol)
   Genes: RG540_RS07400

2. prephytoene diphosphate:geranylgeranyl-diphosphate geranylgeranyltransferase (rxn02945_c0), EC 2.5.1.32
   Prephytoene diphosphate -> PPi + H+ + 15-cis-Phytoene  (cytosol)
   Genes: RG540_RS07400

3. prephytoene diphosphate:geranylgeranyl-diphosphate geranylgeranyltransferase (rxn05031_c0), EC 2.5.1.32
   Prephytoene diphosphate -> PPi + H+ + Phytoene  (cytosol)
   Genes: RG540_RS07400